Cell wall biosynthesis in Escherichia coli UTI89
Subsystem of Escherichia coli UTI89 UPEC (Bhagyasri20/ScRNA_seq), a genome-scale metabolic model of Escherichia coli UTI89. It holds 13 reactions and 6 genes.
The model file names no subsystems; reactions are grouped by the subsystem or pathway that their identifiers have in BiGG, VMH, KEGG or MetaCyc, so a group may be only a fragment of its pathway.

1. Peptidoglycan subunit synthesis (PEPGLY)
   H+ + Peptidoglycan polymer (n-1 subunits) + Undecaprenyl-diphospho-N-acetylmuramoyl-(N-acetylglucosamine)-L-ala-D-glu-meso-2,6-diaminopimeloyl-D-ala-D-ala -> CO2 + Peptidoglycan polymer (n subunits) + Undecaprenyl diphosphate  (cytosol)
   Genes: 364106.8.peg.291 or 364106.8.peg.3812

2. Myristoyl-lipoteichoic acid synthesis (n=24), linked, N-acetylglucosamine substituted (TECA5S140)
   Myristoyllipoteichoic acid (n=24), linked, unsubstituted + 24 UDP-N-acetyl-alpha-D-glucosamine(2-) <-> 24 H+ + Myristoyllipoteichoic acid (n=24), linked,-N-acetyl-D-glucosamine + 24 UDP  (cytosol)
   Genes: 364106.8.peg.4235

3. Palmitoyl-lipoteichoic acid synthesis (n=24), linked, N-acetylglucosamine substituted (TECA5S160)
   Palmitoyllipoteichoic acid (n=24), linked, unsubstituted + 24 UDP-N-acetyl-alpha-D-glucosamine(2-) <-> 24 H+ + Palmitoyllipoteichoic acid (n=24), linked,-N-acetyl-D-glucosamine + 24 UDP  (cytosol)
   Genes: 364106.8.peg.4235

4. Stearoyl-lipoteichoic acid synthesis (n=24), linked, N-acetylglucosamine substituted (TECA5S180)
   Stearoyllipoteichoic acid (n=24), linked, unsubstituted + 24 UDP-N-acetyl-alpha-D-glucosamine(2-) <-> 24 H+ + Stearoyllipoteichoic acid (n=24), linked,-N-acetyl-D-glucosamine + 24 UDP  (cytosol)
   Genes: 364106.8.peg.4235

5. Anteisopentadecanoyl-lipoteichoic acid synthesis (n=24), linked, N-acetylglucosamine substituted (TECA5SAI15)
   Anteisopentadecanoyllipoteichoic acid (n=24), linked, unsubstituted + 24 UDP-N-acetyl-alpha-D-glucosamine(2-) <-> Anteisopentadecanoyllipoteichoic acid (n=24), linked,-N-acetyl-D-glucosamine + 24 H+ + 24 UDP  (cytosol)
   Genes: 364106.8.peg.4235

6. Anteisoheptadecanoyl-lipoteichoic acid synthesis (n=24), linked, N-acetylglucosamine substituted (TECA5SAI17)
   Anteisoheptadecanoyllipoteichoic acid (n=24), linked, unsubstituted + 24 UDP-N-acetyl-alpha-D-glucosamine(2-) <-> Anteisoheptadecanoyllipoteichoic acid (n=24), linked,-N-acetyl-D-glucosamine + 24 H+ + 24 UDP  (cytosol)
   Genes: 364106.8.peg.4235

7. Isotetradecanoyl-lipoteichoic acid synthesis (n=24), linked, N-acetylglucosamine substituted (TECA5SI14)
   Isotetradecanoyllipoteichoic acid (n=24), linked, unsubstituted + 24 UDP-N-acetyl-alpha-D-glucosamine(2-) <-> 24 H+ + Isotetradecanoyllipoteichoic acid (n=24), linked,-N-acetyl-D-glucosamine + 24 UDP  (cytosol)
   Genes: 364106.8.peg.4235

8. Isopentadecanoyl-lipoteichoic acid synthesis (n=24), linked, N-acetylglucosamine substituted (TECA5SI15)
   Isopentadecanoyllipoteichoic acid (n=24), linked, unsubstituted + 24 UDP-N-acetyl-alpha-D-glucosamine(2-) <-> 24 H+ + Isopentadecanoyllipoteichoic acid (n=24), linked,-N-acetyl-D-glucosamine + 24 UDP  (cytosol)
   Genes: 364106.8.peg.4235

9. Isohexadecanoyl-lipoteichoic acid synthesis (n=24), linked, N-acetylglucosamine substituted (TECA5SI16)
   Isohexadecanoyllipoteichoic acid (n=24), linked, unsubstituted + 24 UDP-N-acetyl-alpha-D-glucosamine(2-) <-> 24 H+ + Isohexadecanoyllipoteichoic acid (n=24), linked,-N-acetyl-D-glucosamine + 24 UDP  (cytosol)
   Genes: 364106.8.peg.4235

10. Isoheptadecanoyl-lipoteichoic acid synthesis (n=24), linked, N-acetylglucosamine substituted (TECA5SI17)
   Isoheptadecanoyllipoteichoic acid (n=24), linked, unsubstituted + 24 UDP-N-acetyl-alpha-D-glucosamine(2-) <-> 24 H+ + Isoheptadecanoyllipoteichoic acid (n=24), linked,-N-acetyl-D-glucosamine + 24 UDP  (cytosol)
   Genes: 364106.8.peg.4235

11. 3-hydroxybutyryl-CoA dehydrogenase (HBCD)
   NAD+ + 3-hydroxy-adipoyl CoA -> H+ + NADH + 3-Oxo-Adipoyl CoA  (cytosol)

12. Hexadecanoyl(palmitoyl)-glycerol-3-phosphate O-acyltransferase (HDG3PACT)
   Glycerol 3-phosphate + Fa6coa,Iso-C16:0 CoA Isohexadecanoyl-CoA <-> 1-hexadecanoyl-sn-glycerol 3-phosphate + CoA  (cytosol)
   Genes: (364106.8.peg.1292 and 364106.8.peg.3462) or 364106.8.peg.4489

13. Tetradecanoyl-CoA(myristoyl)-glycerol-3-phosphate O-acyltransferase (TDG3PACT)
   Glycerol 3-phosphate + Tetradecanoyl-CoA (n-C14:0CoA) <-> 1-tetradecanoyl-sn-glycerol 3-phosphate + CoA  (cytosol)
   Genes: (364106.8.peg.1292 and 364106.8.peg.3462) or 364106.8.peg.4489

Genes: 364106.8.peg.291, 364106.8.peg.3812, 364106.8.peg.4235, 364106.8.peg.1292, 364106.8.peg.3462, 364106.8.peg.4489